One subsystem of 1496.5984.PATRIC.KEGGprot.bhi (csbl/cdifficile_diet_interactions), a genome-scale metabolic model of an organism or community that the file does not name: 3 reactions and 2 genes.
The model file names no subsystems; reactions are grouped by the subsystem or pathway that their identifiers have in BiGG, VMH, KEGG or MetaCyc, so a group may be only a fragment of its pathway.
Identifiers like phy:AJ81_06075 are KEGG genes, often of other species, which seem to stand in for this genome's matching genes.

1. 2-phenyl-1,3-propanediol monocarbamate:NAD+ oxidoreductase, EC 1.1.1.1
   2-Phenyl-1,3-propanediol monocarbamate + NAD <=> 3-Carbamoyl-2-phenylpropionaldehyde + NADH + H+  (cytosol)
   Genes: phy:AJ81_06075 or toc:Toce_0214

2. 4-hydroxy-5-phenyltetrahydro-1,3-oxazin-2-one:NAD+ oxidoreductase, EC 1.1.1.1
   4-Hydroxy-5-phenyltetrahydro-1,3-oxazin-2-one + NAD => 5-Phenyl-1,3-oxazinane-2,4-dione + NADH + H+  (cytosol)
   Genes: phy:AJ81_06075 or toc:Toce_0214

3. alcophosphamide:NAD+ oxidoreductase, EC 1.1.1.1
   Aldophosphamide + NADH + H+ <=> Alcophosphamide + NAD  (cytosol)
   Genes: phy:AJ81_06075 or toc:Toce_0214

Subsystem: Drug metabolism - cytochrome P450